A KEGG organism pathway
Organism: Schaalia turicensis (Prokaryotes > Bacteria > Actinomycetota > Schaalia)
The steps and any description are KEGG's general ones. This genome's genes are matched to them by orthology.

Reaction sequence 1
(1) Acetyl-CoA + Oxaloacetate <=> Citrate. Citrate + CoA <=> Acetyl-CoA + H2O + Oxaloacetate (R00351, EC 2.3.3.1). Catalysed by citrate synthase: G5S47_05905.
(2) Citrate => Isocitrate. Citrate <=> cis-Aconitate + H2O (R01325, EC 4.2.1.3). Catalysed by aconitate hydratase: acnA (G5S47_03245). Then: Isocitrate <=> cis-Aconitate + H2O (R01900, EC 4.2.1.3). Catalysed by aconitate hydratase: acnA. Alternatively: Citrate <=> Isocitrate (R01324, EC 4.2.1.3). Catalysed by aconitate hydratase: acnA.
(3) Isocitrate => 2-Oxoglutarate. Isocitrate + NADP+ <=> Oxalosuccinate + NADPH + H+ (R01899, EC 1.1.1.42). Catalysed by isocitrate dehydrogenase: G5S47_06110. Then: Oxalosuccinate <=> 2-Oxoglutarate + CO2 (R00268, EC 1.1.1.42). Catalysed by isocitrate dehydrogenase: G5S47_06110. Alternatively: Isocitrate + NADP+ <=> 2-Oxoglutarate + CO2 + NADPH + H+ (R00267, EC 1.1.1.42). Catalysed by isocitrate dehydrogenase: G5S47_06110.
(4) 2-Oxoglutarate + Enzyme N6-(lipoyl)lysine => [Dihydrolipoyllysine-residue succinyltransferase] S-succinyldihydrolipoyllysine. 2-Oxoglutarate + Thiamin diphosphate <=> 3-Carboxy-1-hydroxypropyl-ThPP + CO2 (R00621, EC 1.2.4.2). Catalysed by multifunctional 2-oxoglutarate metabolism enzyme: G5S47_02350. Then: 3-Carboxy-1-hydroxypropyl-ThPP + Enzyme N6-(lipoyl)lysine <=> [Dihydrolipoyllysine-residue succinyltransferase] S-succinyldihydrolipoyllysine + Thiamin diphosphate (R03316, EC 1.2.4.2). Catalysed by multifunctional 2-oxoglutarate metabolism enzyme: G5S47_02350. Alternatively: 2-Oxoglutarate + Enzyme N6-(lipoyl)lysine <=> [Dihydrolipoyllysine-residue succinyltransferase] S-succinyldihydrolipoyllysine + CO2 (R01700, EC 1.2.4.2). Catalysed by multifunctional 2-oxoglutarate metabolism enzyme: G5S47_02350.
(5) [Dihydrolipoyllysine-residue succinyltransferase] S-succinyldihydrolipoyllysine => Succinyl-CoA + Enzyme N6-(dihydrolipoyl)lysine. Succinyl-CoA + Enzyme N6-(dihydrolipoyl)lysine <=> CoA + [Dihydrolipoyllysine-residue succinyltransferase] S-succinyldihydrolipoyllysine (R02570, EC 2.3.1.61). Catalysed by multifunctional 2-oxoglutarate metabolism enzyme: G5S47_02350.
(6) Enzyme N6-(dihydrolipoyl)lysine => Enzyme N6-(lipoyl)lysine. Enzyme N6-(dihydrolipoyl)lysine + NAD+ <=> Enzyme N6-(lipoyl)lysine + NADH + H+ (R07618, EC 1.8.1.4). Catalysed by dihydrolipoyl dehydrogenase: lpdA (G5S47_06765).
(7) Succinyl-CoA <=> Succinate. ATP + Succinate + CoA <=> ADP + Orthophosphate + Succinyl-CoA (R00405, EC 6.2.1.5). Catalysed by succinyl-CoA synthetase alpha subunit: sucD (G5S47_06635); succinyl-CoA synthetase beta subunit: sucC (G5S47_06640).
(8) Succinate <=> Fumarate. Quinone + Succinate <=> Hydroquinone + Fumarate (R02164, EC 1.3.5.1). Catalysed by succinate dehydrogenase flavoprotein subunit: G5S47_06240; succinate dehydrogenase iron-sulfur subunit: G5S47_06235; succinate dehydrogenase cytochrome b subunit: G5S47_06245.
(9) Fumarate <=> (S)-Malate. (S)-Malate <=> Fumarate + H2O (R01082, EC 4.2.1.2). Catalysed by fumarate hydratase, class I: G5S47_06150; fumarate hydratase, class II: fumC (G5S47_02040).
(10) (S)-Malate <=> Oxaloacetate. (S)-Malate + NAD+ <=> Oxaloacetate + NADH + H+ (R00342, EC 1.1.1.37). Catalysed by malate dehydrogenase: G5S47_06085.

Reaction sequence 2
(1) Glycerone phosphate <=> D-Glyceraldehyde 3-phosphate. D-Glyceraldehyde 3-phosphate <=> Glycerone phosphate (R01015, EC 5.3.1.1). Catalysed by triosephosphate isomerase (TIM): G5S47_03895.
(2) D-Glyceraldehyde 3-phosphate <=> 3-Phospho-D-glyceroyl phosphate. D-Glyceraldehyde 3-phosphate + Orthophosphate + NAD+ <=> 3-Phospho-D-glyceroyl phosphate + NADH + H+ (R01061, EC 1.2.1.12). Catalysed by glyceraldehyde 3-phosphate dehydrogenase (phosphorylating): gap (G5S47_03905).
(3) 3-Phospho-D-glyceroyl phosphate <=> 3-Phospho-D-glycerate. ATP + 3-Phospho-D-glycerate <=> ADP + 3-Phospho-D-glyceroyl phosphate (R01512, EC 2.7.2.3). Catalysed by phosphoglycerate kinase: G5S47_03900.
(4) 3-Phospho-D-glycerate <=> 2-Phospho-D-glycerate. 2-Phospho-D-glycerate <=> 3-Phospho-D-glycerate (R01518, EC 5.4.2.11). Catalysed by 2,3-bisphosphoglycerate-dependent phosphoglycerate mutase: G5S47_00725.
(5) 2-Phospho-D-glycerate <=> Phosphoenolpyruvate. 2-Phospho-D-glycerate <=> Phosphoenolpyruvate + H2O (R00658, EC 4.2.1.11). Catalysed by enolase 1/2/3: eno (G5S47_06020).
(6) Phosphoenolpyruvate => Pyruvate. ATP + Pyruvate <=> ADP + Phosphoenolpyruvate (R00200, EC 2.7.1.40). Catalysed by pyruvate kinase: pyk (G5S47_04025).

Reaction sequence 3
(1) 3-Phospho-D-glycerate => 3-Phosphonooxypyruvate. 3-Phospho-D-glycerate + NAD+ <=> 3-Phosphonooxypyruvate + NADH + H+ (R01513, EC 1.1.1.95). Catalysed by D-3-phosphoglycerate dehydrogenase / 2-oxoglutarate reductase: serA (G5S47_02720).
(2) 3-Phosphonooxypyruvate => O-Phospho-L-serine. O-Phospho-L-serine + 2-Oxoglutarate <=> 3-Phosphonooxypyruvate + L-Glutamate (R04173, EC 2.6.1.52). Catalysed by phosphoserine aminotransferase: G5S47_01310.
(3) O-Phospho-L-serine => L-Serine. O-Phospho-L-serine + H2O <=> L-Serine + Orthophosphate (R00582, EC 3.1.3.3). Catalysed by phosphoserine phosphatase: serB (G5S47_04230).

Reaction sequence 4
(1) L-Serine => O-Acetyl-L-serine. L-Serine + Acetyl-CoA <=> O-Acetyl-L-serine + CoA (R00586, EC 2.3.1.30). Catalysed by serine O-acetyltransferase: cysE (G5S47_04835).
(2) O-Acetyl-L-serine + Hydrogen sulfide => L-Cysteine. O-Acetyl-L-serine + Hydrogen sulfide <=> L-Cysteine + Acetate (R00897, EC 2.5.1.47). Catalysed by cysteine synthase: cysK (G5S47_04830).

Reaction sequence 5
(1) Acetyl-CoA <=> Acetyl phosphate. Acetyl-CoA + Orthophosphate <=> CoA + Acetyl phosphate (R00230, EC 2.3.1.8). Catalysed by phosphate acetyltransferase: pta (G5S47_06120).
(2) Acetyl phosphate <=> Acetate. ATP + Acetate <=> ADP + Acetyl phosphate (R00315, EC 2.7.2.1). Catalysed by acetate kinase: G5S47_06125.

Reaction sequence 6 (genes listed for only part of it)
(1) alpha-D-Glucose => alpha-D-Glucose 6-phosphate. Polyphosphate + alpha-D-Glucose <=> Polyphosphate + alpha-D-Glucose 6-phosphate (R02189, EC 2.7.1.63). Catalysed by polyphosphate glucokinase: G5S47_03250, G5S47_06310.
(2) alpha-D-Glucose 6-phosphate <=> D-Fructose 6-phosphate (R13199, EC 5.3.1.9). Catalysed by glucose-6-phosphate isomerase: pgi (G5S47_06095).
(3) D-Fructose 6-phosphate => D-Fructose 1,6-bisphosphate. Reaction R00756 or R05805. No gene is listed for this step.
(4) D-Fructose 1,6-bisphosphate <=> Glycerone phosphate + D-Glyceraldehyde 3-phosphate (R01068, EC 4.1.2.13). Catalysed by fructose-bisphosphate aldolase, class II: fbaA (G5S47_06915).
(5) Glycerone phosphate <=> D-Glyceraldehyde 3-phosphate. Reaction R01015 (G5S47_03895), as in step 1 of reaction sequence 2.
(6) D-Glyceraldehyde 3-phosphate <=> 3-Phospho-D-glyceroyl phosphate. Reaction R01061 (gap), as in step 2 of reaction sequence 2.
(7) 3-Phospho-D-glyceroyl phosphate <=> 3-Phospho-D-glycerate. Reaction R01512 (G5S47_03900), as in step 3 of reaction sequence 2.
(8) 3-Phospho-D-glycerate <=> 2-Phospho-D-glycerate. Reaction R01518 (G5S47_00725), as in step 4 of reaction sequence 2.
(9) 2-Phospho-D-glycerate <=> Phosphoenolpyruvate. Reaction R00658 (eno), as in step 5 of reaction sequence 2.
(10) Phosphoenolpyruvate => Pyruvate. Reaction R00200 (pyk), as in step 6 of reaction sequence 2.

Reaction sequence 7 (genes listed for only part of it)
(1) CO2 + D-Ribulose 1,5-bisphosphate => 3-Phospho-D-glycerate. Reaction R00024. No gene is listed for this step.
(2) 3-Phospho-D-glycerate <=> 3-Phospho-D-glyceroyl phosphate. Reaction R01512 (G5S47_03900), as in step 3 of reaction sequence 2.
(3) 3-Phospho-D-glyceroyl phosphate <=> D-Glyceraldehyde 3-phosphate. Reaction R01061 (gap), as in step 2 of reaction sequence 2.
(4) D-Glyceraldehyde 3-phosphate <=> Glycerone phosphate. Reaction R01015 (G5S47_03895), as in step 1 of reaction sequence 2.
(5) D-Glyceraldehyde 3-phosphate + Glycerone phosphate <=> D-Fructose 1,6-bisphosphate. Reaction R01068 (fbaA), as in step 4 of reaction sequence 6.
(6) D-Fructose 1,6-bisphosphate => D-Fructose 6-phosphate. Reaction R00762. No gene is listed for this step.
(7) D-Fructose 6-phosphate + D-Glyceraldehyde 3-phosphate <=> D-Erythrose 4-phosphate + D-Xylulose 5-phosphate (R01067, EC 2.2.1.1). Catalysed by transketolase: G5S47_03835.
(8) D-Erythrose 4-phosphate + Glycerone phosphate => Sedoheptulose 1,7-bisphosphate. Sedoheptulose 1,7-bisphosphate <=> Glycerone phosphate + D-Erythrose 4-phosphate (R01829, EC 4.1.2.13). Catalysed by fructose-bisphosphate aldolase, class II: fbaA.
(9) From the product of step 7: D-Erythrose 4-phosphate + D-Fructose 6-phosphate <=> Sedoheptulose 7-phosphate + D-Glyceraldehyde 3-phosphate. Reaction R08575. No gene is listed for this step.
(10) From the product of step 8: Sedoheptulose 1,7-bisphosphate => Sedoheptulose 7-phosphate. Reaction R01845. No gene is listed for this step.
(11) Sedoheptulose 7-phosphate + D-Glyceraldehyde 3-phosphate <=> D-Ribose 5-phosphate + D-Xylulose 5-phosphate (R01641, EC 2.2.1.1). Catalysed by transketolase: G5S47_03835.
(12) D-Ribose 5-phosphate <=> D-Ribulose 5-phosphate (R01056, EC 5.3.1.6). Catalysed by ribose 5-phosphate isomerase B: G5S47_02385, G5S47_08370.
(13) From the product of step 11: D-Xylulose 5-phosphate <=> D-Ribulose 5-phosphate. D-Ribulose 5-phosphate <=> D-Xylulose 5-phosphate (R01529, EC 5.1.3.1). Catalysed by ribulose-phosphate 3-epimerase: rpe (G5S47_03670).
(14) D-Ribulose 5-phosphate => D-Ribulose 1,5-bisphosphate. Reaction R01523. No gene is listed for this step.

Further reactions
* Acetyl-CoA <=> Pyruvate. 2 Reduced ferredoxin + Acetyl-CoA + CO2 + 2 H+ <=> 2 Oxidized ferredoxin + Pyruvate + CoA (R01196, EC 1.2.7.1). Catalysed by pyruvate ferredoxin oxidoreductase alpha subunit: porA (G5S47_07970); pyruvate ferredoxin oxidoreductase beta subunit: G5S47_07975; pyruvate ferredoxin oxidoreductase gamma subunit: G5S47_07965.
* Pyruvate => Phosphoenolpyruvate. ATP + Pyruvate + Orthophosphate <=> AMP + Phosphoenolpyruvate + Diphosphate (R00206, EC 2.7.9.1). Catalysed by pyruvate, orthophosphate dikinase: G5S47_00805.
* Glycine => L-Serine. 5,10-Methylenetetrahydrofolate + Glycine + H2O <=> Tetrahydrofolate + L-Serine (R00945, EC 2.1.2.1). Catalysed by glycine hydroxymethyltransferase: G5S47_06070.
* Glycine => Ammonia. Glycine + Tetrahydrofolate + NAD+ <=> 5,10-Methylenetetrahydrofolate + Ammonia + CO2 + NADH + H+ (R01221, EC 1.4.1.27). Catalysed by dihydrolipoyl dehydrogenase: lpdA.
* (S)-Malate <=> Pyruvate. (S)-Malate + NAD+ <=> Pyruvate + CO2 + NADH + H+ (R00214, EC 1.1.1.38). Catalysed by malate dehydrogenase (oxaloacetate-decarboxylating): G5S47_02145.
* 10-Formyltetrahydrofolate => 5,10-Methenyltetrahydrofolate. 5,10-Methenyltetrahydrofolate + H2O <=> 10-Formyltetrahydrofolate + H+ (R01655, EC 3.5.4.9). Catalysed by methylenetetrahydrofolate dehydrogenase (NADP+) / methenyltetrahydrofolate cyclohydrolase: G5S47_06065.
* 5,10-Methenyltetrahydrofolate => 5,10-Methylenetetrahydrofolate. 5,10-Methylenetetrahydrofolate + NADP+ <=> 5,10-Methenyltetrahydrofolate + NADPH (R01220, EC 1.5.1.5). Catalysed by methylenetetrahydrofolate dehydrogenase (NADP+) / methenyltetrahydrofolate cyclohydrolase: G5S47_06065.
* Dihydrolipoylprotein => Lipoylprotein. Dihydrolipoylprotein + NAD+ <=> Lipoylprotein + NADH + H+ (R03815, EC 1.8.1.4). Catalysed by dihydrolipoyl dehydrogenase: lpdA.
* D-Ribose 5-phosphate <=> 5-Phospho-alpha-D-ribose 1-diphosphate. ATP + D-Ribose 5-phosphate <=> AMP + 5-Phospho-alpha-D-ribose 1-diphosphate (R01049, EC 2.7.6.1). Catalysed by ribose-phosphate pyrophosphokinase: G5S47_01685.
* (Z)-But-2-ene-1,2,3-tricarboxylate <=> (2S,3R)-3-Hydroxybutane-1,2,3-tricarboxylate. (2S,3R)-3-Hydroxybutane-1,2,3-tricarboxylate <=> (Z)-But-2-ene-1,2,3-tricarboxylate + H2O (R04425, EC 4.2.1.99). Catalysed by aconitate hydratase A / 2-methylisocitrate dehydratase: acnA.
* Pyruvate => Acetyl-CoA. Pyruvate + CoA + NAD+ <=> Acetyl-CoA + CO2 + NADH + H+ (R00209, EC 1.2.1.104). Catalysed by pyruvate dehydrogenase E1 component: aceE (G5S47_04425); dihydrolipoyl dehydrogenase: lpdA; pyruvate dehydrogenase E2 component (dihydrolipoyllysine-residue acetyltransferase): sucB (G5S47_03450), G5S47_06770.
* 2-Oxoglutarate => Succinyl-CoA. 2-Oxoglutarate + CoA + NAD+ <=> Succinyl-CoA + CO2 + NADH + H+ (R08549, EC 1.2.1.105). Catalysed by dihydrolipoyl dehydrogenase: lpdA; multifunctional 2-oxoglutarate metabolism enzyme: G5S47_02350.
* alpha-D-Glucose 6-phosphate <=> beta-D-Fructose 6-phosphate (R02740, EC 5.3.1.9). Catalysed by glucose-6-phosphate isomerase: pgi.
* L-Serine => Ammonia + Pyruvate. L-Serine <=> Pyruvate + Ammonia (R00220, EC 4.3.1.17, 4.3.1.19). Catalysed by L-serine dehydratase: G5S47_00360; threonine dehydratase: ilvA (G5S47_04795).
* Ammonia => Carbamoyl phosphate. ATP + Ammonia + HCO3- <=> ADP + Carbamoyl phosphate + H2O (R00150, EC 2.7.2.2). Catalysed by carbamate kinase: G5S47_02455.
* D-Glucono-1,5-lactone => D-Gluconic acid. D-Glucono-1,5-lactone + H2O <=> D-Gluconic acid (R01519, EC 3.1.1.17). Catalysed by gluconolactonase: G5S47_01550.

This pathway is Carbon metabolism - Schaalia turicensis.
KEGG pathway stuc01200
Class: Pathway map

Carbon metabolism is the most basic aspect of life. This map presents an overall view of central carbon metabolism, where the number of carbons is shown for each compound denoted by a circle, excluding a cofactor (CoA, CoM, THF, or THMPT) that is replaced by an asterisk. The map contains carbon utilization pathways of glycolysis (map00010), pentose phosphate pathway (map00030), and citrate cycle (map00020), and six known carbon fixation pathways (map00710 and map00720) as well as some pathways of methane metabolism (map00680). The six carbon fixation pathways are: (1) reductive pentose phosphate cycle (Calvin cycle) in plants and cyanobacteria that perform oxygenic photosynthesis, (2) reductive citrate cycle in photosynthetic green sulfur bacteria and some chemolithoautotrophs, (3) 3-hydroxypropionate bi-cycle in photosynthetic green nonsulfur bacteria, two variants of 4-hydroxybutyrate pathways in Crenarchaeota called (4) hydroxypropionate-hydroxybutyrate cycle and (5) dicarboxylate-hydroxybutyrate cycle, and (6) reductive acetyl-CoA pathway in methanogenic bacteria.

Modules complete in this genome
* Serine biosynthesis, glycerate-3P => serine (M00020)
* Cysteine biosynthesis, serine => cysteine (M00021)
* Citrate cycle, first carbon oxidation, oxaloacetate => 2-oxoglutarate (M00010)
* Citrate cycle, second carbon oxidation, 2-oxoglutarate => oxaloacetate (M00011)
* Glycolysis, core module involving three-carbon compounds (M00002)
* PRPP biosynthesis, ribose-5P => PRPP (M00005)
* Citrate cycle (TCA cycle, Krebs cycle) (M00009)
* Phosphate acetyltransferase-acetate kinase pathway, acetyl-CoA => acetate (M00579)
* Pyruvate oxidation, pyruvate => acetyl-CoA (M00307)
